# Sulfur cycle - Lederbergia lenta
KEGG pathway blen01320
Organism: Lederbergia lenta (Prokaryotes > Bacteria > Bacilli > Lederbergia)
Derived from the reference map by orthology, which does not show that the pathway is active here.
Class: Pathway map

[Assimilatory sulfate reduction, sulfate => H2S (module M00176, complete in this genome)]
1) Sulfate => Adenylyl sulfate. ATP + Sulfate <=> Diphosphate + Adenylyl sulfate (R00529, EC 2.7.7.4). Catalysed by sulfate adenylyltransferase: sat_cysC (NCTC4824_01505), sat (NCTC4824_02180).
2) Adenylyl sulfate => 3'-Phosphoadenylyl sulfate. ATP + Adenylyl sulfate <=> ADP + 3'-Phosphoadenylyl sulfate (R00509, EC 2.7.1.25). Catalysed by adenylylsulfate kinase: cysC_1 (NCTC4824_01507), cysC_2 (NCTC4824_02178).
3) 3'-Phosphoadenylyl sulfate => Sulfite. Thioredoxin + 3'-Phosphoadenylyl sulfate <=> Thioredoxin disulfide + Sulfite + Adenosine 3',5'-bisphosphate (R02021, EC 1.8.4.8). Catalysed by phosphoadenosine phosphosulfate reductase: cysH (NCTC4824_02179).
4) Sulfite => Hydrogen sulfide. Hydrogen sulfide + 3 NADP+ + 3 H2O <=> Sulfite + 3 NADPH + 3 H+ (R00858, EC 1.8.1.2). Catalysed by sulfite reductase (NADPH) flavoprotein alpha-component: cysJ_1 (NCTC4824_02184); sulfite reductase (NADPH) hemoprotein beta-component: cysJ_2 (NCTC4824_02185).

[Further reactions]
Hydrogen sulfide => L-Cysteine. O-Acetyl-L-serine + Hydrogen sulfide <=> L-Cysteine + Acetate (R00897, EC 2.5.1.47). Catalysed by cysteine synthase: cysK (NCTC4824_00083), ytkP (NCTC4824_02140).

[Modules complete in this genome]
Cysteine biosynthesis, serine => cysteine (M00021)
Assimilatory sulfate reduction, sulfate => H2S (M00176)
